A KEGG organism pathway
Organism: Thermoleophilum album (Prokaryotes > Bacteria > Actinomycetota > Thermoleophilum)
The steps and any description are KEGG's general ones. This genome's genes are matched to them by orthology.

## Reaction sequence 1
Step 1: D-Glucose 1-phosphate => dTDP-glucose. dTTP + D-Glucose 1-phosphate <=> Diphosphate + dTDP-glucose (R02328, EC 2.7.7.24). Catalysed by glucose-1-phosphate thymidylyltransferase: JDY09_09255.
Step 2: dTDP-glucose => dTDP-4-oxo-6-deoxy-D-glucose. dTDP-glucose <=> dTDP-4-oxo-6-deoxy-D-glucose + H2O (R06513, EC 4.2.1.46). Catalysed by dTDP-glucose 4,6-dehydratase: JDY09_06360, rfbB (JDY09_09265).
Step 3: dTDP-4-oxo-6-deoxy-D-glucose <=> dTDP-4-dehydro-beta-L-rhamnose (R06514, EC 5.1.3.13). Catalysed by dTDP-4-dehydrorhamnose 3,5-epimerase: rfbC (JDY09_05450).
Step 4: dTDP-4-dehydro-beta-L-rhamnose => dTDP-L-rhamnose. dTDP-L-rhamnose + NADP+ <=> dTDP-4-dehydro-beta-L-rhamnose + NADPH + H+ (R02777, EC 1.1.1.133). Catalysed by dTDP-4-dehydrorhamnose reductase: rfbD (JDY09_09260).

## Reaction sequence 2
Step 1: D-Fructose 6-phosphate => D-Glucosamine 6-phosphate. L-Glutamine + D-Fructose 6-phosphate <=> L-Glutamate + D-Glucosamine 6-phosphate (R00768, EC 2.6.1.16). Catalysed by glutamine---fructose-6-phosphate transaminase (isomerizing): glmS (JDY09_06805).
Step 2: D-Glucosamine 6-phosphate => alpha-D-Glucosamine 1-phosphate. alpha-D-Glucosamine 1-phosphate <=> D-Glucosamine 6-phosphate (R02060, EC 5.4.2.10). Catalysed by phosphoglucosamine mutase: glmM (JDY09_06810).
Step 3: alpha-D-Glucosamine 1-phosphate => N-Acetyl-alpha-D-glucosamine 1-phosphate. Acetyl-CoA + alpha-D-Glucosamine 1-phosphate <=> CoA + N-Acetyl-alpha-D-glucosamine 1-phosphate (R05332, EC 2.3.1.157). Catalysed by bifunctional UDP-N-acetylglucosamine pyrophosphorylase / glucosamine-1-phosphate N-acetyltransferase: glmU (JDY09_01410).
Step 4: N-Acetyl-alpha-D-glucosamine 1-phosphate => UDP-N-acetyl-alpha-D-glucosamine. UTP + N-Acetyl-alpha-D-glucosamine 1-phosphate <=> Diphosphate + UDP-N-acetyl-alpha-D-glucosamine (R00416, EC 2.7.7.23). Catalysed by bifunctional UDP-N-acetylglucosamine pyrophosphorylase / glucosamine-1-phosphate N-acetyltransferase: glmU.

## Reaction sequence 3
Step 1: D-Fructose 6-phosphate <=> D-Mannose 6-phosphate. D-Mannose 6-phosphate <=> D-Fructose 6-phosphate (R00772, EC 5.3.1.8). Catalysed by glucose/mannose-6-phosphate isomerase: JDY09_02575.
Step 2: D-Mannose 6-phosphate <=> D-Mannose 1-phosphate (R01818, EC 5.4.2.8). Catalysed by phosphomannomutase: JDY09_05385.
Step 3: D-Mannose 1-phosphate => GDP-mannose. GTP + D-Mannose 1-phosphate <=> Diphosphate + GDP-mannose (R00885, EC 2.7.7.13). Catalysed by mannose-1-phosphate guanylyltransferase: JDY09_02570.

## Reaction sequence 4
Step 1: alpha-D-Galactose => alpha-D-Galactose 1-phosphate. ATP + alpha-D-Galactose <=> ADP + alpha-D-Galactose 1-phosphate (R01092, EC 2.7.1.6). Catalysed by galactokinase: JDY09_06700.
Step 2: alpha-D-Galactose 1-phosphate => UDP-alpha-D-galactose. UDP-glucose + alpha-D-Galactose 1-phosphate <=> D-Glucose 1-phosphate + UDP-alpha-D-galactose (R00955, EC 2.7.7.12). Catalysed by UDPglucose--hexose-1-phosphate uridylyltransferase: JDY09_09600.

## Further reactions
UDP-N-acetyl-alpha-D-glucosamine => UDP-N-acetyl-3-(1-carboxyvinyl)-D-glucosamine. Phosphoenolpyruvate + UDP-N-acetyl-alpha-D-glucosamine <=> UDP-N-acetyl-3-(1-carboxyvinyl)-D-glucosamine + Orthophosphate (R00660, EC 2.5.1.7). Catalysed by UDP-N-acetylglucosamine 1-carboxyvinyltransferase: murA (JDY09_04550).
D-Glucose 1-phosphate => CDP-glucose. CTP + D-Glucose 1-phosphate <=> Diphosphate + CDP-glucose (R00956, EC 2.7.7.33). Catalysed by glucose-1-phosphate cytidylyltransferase: JDY09_05480.
UDP-N-acetyl-alpha-D-glucosamine => UDP-N-acetyl-2-amino-2-deoxy-D-glucuronate. UDP-N-acetyl-alpha-D-glucosamine + 2 NAD+ + H2O <=> UDP-N-acetyl-2-amino-2-deoxy-D-glucuronate + 2 NADH + 2 H+ (R00421, EC 1.1.1.136). Catalysed by UDP-N-acetyl-D-glucosamine dehydrogenase: JDY09_09730.
UDP-2,3-diacetamido-2,3-dideoxy-alpha-D-glucuronate <=> UDP-2,3-diacetamido-2,3-dideoxy-alpha-D-mannuronate (R09600, EC 5.1.3.23). Catalysed by UDP-GlcNAc3NAcA epimerase: wecB (JDY09_09735).
D-glycero-alpha-D-manno-Heptose 7-phosphate => D-glycero-alpha-D-manno-Heptose 1,7-bisphosphate. D-glycero-alpha-D-manno-Heptose 7-phosphate + ATP <=> D-glycero-alpha-D-manno-Heptose 1,7-bisphosphate + ADP (R09770, EC 2.7.1.168). Catalysed by D-glycero-alpha-D-manno-heptose-7-phosphate kinase: JDY09_01790.
alpha-D-Glucose => alpha-D-Glucose 6-phosphate. ATP + alpha-D-Glucose <=> ADP + alpha-D-Glucose 6-phosphate (R01786, EC 2.7.1.2). Catalysed by glucokinase: JDY09_01330, JDY09_06695.
UDP-glucose <=> UDP-alpha-D-galactose (R00291, EC 5.1.3.2). Catalysed by UDP-glucose 4-epimerase: JDY09_04115, JDY09_07890, JDY09_08865.
alpha-D-Glucose 6-phosphate <=> D-Fructose 6-phosphate (R13199, EC 5.3.1.9). Catalysed by transaldolase / glucose-6-phosphate isomerase: tal (JDY09_06685); glucose/mannose-6-phosphate isomerase: JDY09_02575.

The pathway described above: Biosynthesis of nucleotide sugars - Thermoleophilum album
KEGG pathway talu01250
Class: Pathway map

## Modules complete in this genome
UDP-Gal biosynthesis, Gal => UDP-Gal (M00554)
dTDP-L-Rha biosynthesis, Glc-1P => dTDP-L-Rha (M00793)
UDP-GlcNAc biosynthesis, prokaryotes, Fru-6P => UDP-GlcNAc (M00909)
GDP-Man biosynthesis, Fru-6P => GDP-Man (M01000)
